Path2Models BMID000000140371: Phosphonate and phosphinate metabolism
Organism: Nostoc punctiforme (strain ATCC 29133 / PCC 73102)
1 reaction and 1 gene.
The model assigns no subsystems; reactions are grouped by the KEGG pathway of their KEGG reaction, so a group may be only a fragment of its pathway. Arrows are two-way because the pipeline did not curate directions.

reaction | equation | compartment | EC | gene rule | PMID
acetyl-CoA:demethylphosphinothricin N-acetyltransferase | H(+) + CoA + N-acetyl demethylphosphinothricin <-> acetyl-CoA(4-) + demethyl-phosphinothricin | intracellular | 2.3.1.- | Npun_F1731 | -